TCA cycle II (plants and fungi) in an organism or community that the file does not name
Subsystem of filtered-Reactions.tbl (DriesClose/Validation-PaRMMoSaHN), a genome-scale metabolic model of an organism or community that the file does not name. It holds 8 reactions and 2 genes.

- H2O + Acetyl-CoA + Oxaloacetate -> H+ + CoA + Citrate in the cytosol. acetyl-CoA:oxaloacetate C-acetyltransferase (thioester-hydrolysing) (EC 2.3.3.3, 2.3.3.16, 2.3.3.1, 4.1.3.7), encoded by BPNJPA_09110.
- Citrate <-> Isocitrate in the cytosol. citrate hydroxymutase (EC 4.2.1.3, 4.2.1.4), encoded by BPNJPA_03405.
- Isocitrate <-> H2O + cis-Aconitate in the cytosol. isocitrate hydro-lyase (cis-aconitate-forming) (EC 4.2.1.3, 4.2.1.4), encoded by BPNJPA_03405.
- Citrate <-> H2O + cis-Aconitate in the cytosol. citrate hydro-lyase (cis-aconitate-forming) (EC 4.2.1.3, 4.2.1.4), encoded by BPNJPA_03405.
- D-threo-Isocitric acid <-> H2O + cis-Aconitate in the cytosol. isocitrate hydro-lyase (cis-aconitate-forming) (EC 4.2.1.3, 4.2.1.4), encoded by BPNJPA_03405.
- D-erythro-Isocitric acid <-> H2O + cis-Aconitate in the cytosol. isocitrate hydro-lyase (cis-aconitate-forming) (EC 4.2.1.3, 4.2.1.4), encoded by BPNJPA_03405.
- Citrate <-> D-threo-Isocitric acid in the cytosol. citrate hydroxymutase (EC 4.2.1.3, 4.2.1.4), encoded by BPNJPA_03405.
- Citrate <-> D-erythro-Isocitric acid in the cytosol. citrate hydroxymutase (EC 4.2.1.3, 4.2.1.4), encoded by BPNJPA_03405.